AGORA2 Escherichia coli KTE68: Purine catabolism
Organism: Escherichia coli KTE68
17 reactions and 24 genes.

1. 5aizc decarboxylase (5AIZCDC), EC 4.1.1.21
   5-amino-1-(5-phospho-D-ribosyl)imidazole-4-carboxylate + proton -> 5-amino-1-(5-phospho-D-ribosyl)imidazole + Carbon dioxide  (cytosol)
   Genes: (A1U9_RS24215 and A1U9_RS24220) or A1U9_RS24220 or A1U9_RS24215

2. 5-Hydroxyisourate amidohydrolase (5HISAH)
   5-Hydroxyisourate + Water <-> 5-Hydroxy-2-oxo-4-ureido-2,5-dihydro-1H-imidazole-5-carboxylate + proton  (cytosol)
   Genes: WP_000126528.1 or A1U9_RS21170

3. Adenosine Deaminase (ADA), EC 3.5.4.4
   Adenosine + Water + proton -> Inosine + Ammonium  (cytosol)
   Genes: WP_000567490.1 or A1U9_RS13120

4. Purine-Nucleoside Phosphorylase (Inosine) (PUNP5), EC 2.4.2.1, 2.4.2.15
   Inosine + hydrogenphosphate <-> Hypoxanthine + alpha-D-Ribose 1-phosphate  (cytosol)
   Genes: A1U9_RS18055 or WP_000224877.1

5. Purine-Nucleoside Phosphorylase (Deoxyinosine) (PUNP6), EC 2.4.2.1, 2.4.2.4
   Deoxyinosine + hydrogenphosphate <-> 2-Deoxy-D-ribose 1-phosphate + Hypoxanthine  (cytosol)
   Genes: A1U9_RS18055 or WP_000224877.1

6. Purine-Nucleoside Phosphorylase (Deoxyadenosine) (PUNP2), EC 2.4.2.1
   2-deoxyadenosine + hydrogenphosphate <-> 2-Deoxy-D-ribose 1-phosphate + Adenine  (cytosol)
   Genes: A1U9_RS18055 or WP_000224877.1

7. Purine-Nucleoside Phosphorylase (Deoxyguanosine) (PUNP4), EC 2.4.2.1, 2.4.2.4
   Deoxyguanosine + hydrogenphosphate <-> 2-Deoxy-D-ribose 1-phosphate + Guanine  (cytosol)
   Genes: A1U9_RS18055 or WP_000224877.1

8. Guanine Deaminase (GUAD), EC 3.5.4.3
   Guanine + Water + proton -> Ammonium + Xanthine  (cytosol)
   Genes: (WP_001377034.1 or A1U9_RS06270) or (WP_000567490.1 or A1U9_RS13120)

9. Xanthine phosphoribosyltransferase, reversible (XPPTr), EC 2.4.2.22, 2.4.2.8
   Diphosphate + Xanthosine 5-phosphate <-> 5-Phospho-alpha-D-ribose 1-diphosphate + Xanthine  (cytosol)
   Genes: A1U9_RS17350 or A1U9_RS25450 or WP_001291990.1

10. Xanthine:NAD+ Oxidoreductase (r0502), EC 1.17.1.4
   Water + Nicotinamide adenine dinucleotide + Xanthine -> proton + Nicotinamide adenine dinucleotide - reduced + Urate  (cytosol)
   Genes: A1U9_RS25390 or (A1U9_RS06355 and A1U9_RS06345 and A1U9_RS06350)

11. Purine-Nucleoside Phosphorylase (Guanosine) (PUNP3), EC 2.4.2.1, 2.4.2.15
   Guanosine + hydrogenphosphate <-> Guanine + alpha-D-Ribose 1-phosphate  (cytosol)
   Genes: A1U9_RS18055 or WP_000224877.1

12. Purine nucleoside:orthophosphate ribosyltransferase (PNSDOPRT)
   Nebularine + hydrogenphosphate <-> Purine + alpha-D-Ribose 1-phosphate  (cytosol)
   Genes: WP_000224877.1

13. adenosine hydrolase (ADNUC), EC 3.2.2.8
   Adenosine + Water -> Adenine + D-ribose  (cytosol)
   Genes: A1U9_RS17805 or A1U9_RS10000

14. allantoinase (ALLTN), EC 3.5.2.5
   Allantoin + Water -> allantoate + proton  (cytosol)
   Genes: A1U9_RS24270

15. 5-Nucleotidase (IMP) (NTD11), EC 3.1.3.5, 3.1.3.99
   Water + IMP -> Inosine + hydrogenphosphate  (cytosol)
   Genes: A1U9_RS24430 or A1U9_RS00310

16. ureidoglycolate dehydrogenase (URDGLYCD), EC 1.1.1.154
   Nicotinamide adenine dinucleotide + (-)-Ureidoglycolate -> proton + Nicotinamide adenine dinucleotide - reduced + Oxalureate  (cytosol)
   Genes: (A1U9_RS24245 or WP_000703947.1) or (A1U9_RS24245 or WP_000703947.1)

17. (S)-urdglyc[c]:nad[c]P+ oxidoreductase (URDGLYCR), EC 1.1.1.154
   Nicotinamide adenine dinucleotide phosphate + (-)-Ureidoglycolate <-> proton + Nicotinamide adenine dinucleotide phosphate - reduced + Oxalureate  (cytosol)
   Genes: (WP_000703947.1 or A1U9_RS24245) or (A1U9_RS24245 or WP_000703947.1)